Parabacteroides merdae ATCC 43184 (medlocklab/iterative_pfba): Lysine biosynthesis
Organism: Parabacteroides merdae ATCC 43184
7 reactions and 4 genes.
The model file names no subsystems; reactions are grouped by the subsystem or pathway that their identifiers have in BiGG, VMH, KEGG or MetaCyc, so a group may be only a fragment of its pathway.

reaction | equation | compartment | EC | gene rule | PMID
LL-2,6-Diaminoheptanedioate 2-epimerase | LL-2,6-Diaminopimelate <-> meso-2,6-Diaminopimelate | cytosol | 5.1.1.7 | 411477_._4_._peg_._2198 | -
meso-2,6-diaminoheptanedioate:NADP+ oxidoreductase (deaminating) | H2O + NADP + meso-2,6-Diaminopimelate <-> NADPH + NH3 + H+ + L-2-Amino-6-oxopimelate | cytosol | 1.4.1.16 | 411477_._4_._peg_._1698 | -
rxn03012 | L-2-Amino-6-oxopimelate -> H2O + H+ + tetrahydrodipicolinate | cytosol | 3.5.99.- | - | -
meso-2,6-diaminoheptanedioate carboxy-lyase (L-lysine-forming) | H+ + meso-2,6-Diaminopimelate <-> CO2 + L-Lysine | cytosol | 4.1.1.20 | 411477_._4_._peg_._3129 | -
UDP-N-acetylmuramoyl-L-alanyl-D-glutamate:(L)-meso-2,6-diaminoheptanedioate gamma-ligase (ADP-forming) | UDP-N-acetylmuramoyl-L-alanyl-D-glutamate + ATP + meso-2,6-Diaminopimelate -> UDP-N-acetylmuramoyl-L-alanyl-D-gamma-glutamyl-meso-2-6-diaminopimelate + H+ + ADP + Phosphate | cytosol | 6.3.2.13 | - | -
UDP-N-acetylmuramoyl-L-alanyl-D-glutamyl-meso-2,6-diaminoheptanedioate:D-alanyl-D-alanine ligase(ADP-forming) | ATP + UDP-N-acetylmuramoyl-L-alanyl-D-gamma-glutamyl-meso-2-6-diaminopimelate + Ala-Ala -> UDP-N-acetylmuramoyl-L-alanyl-D-glutamyl-6-carboxy-L-lysyl-D-alanyl- D-alanine + ADP + Phosphate + H+ | cytosol | 6.3.2.10, 6.3.2.15 | - | -
LL-2,6-diaminoheptanedioate:2-oxoglutarate aminotransferase | 2-Oxoglutarate + LL-2,6-Diaminopimelate -> H2O + L-Glutamate + H+ + tetrahydrodipicolinate | cytosol | 2.6.1.83 | 411477_._4_._peg_._2199 | -

Genes: 411477_._4_._peg_._2198, 411477_._4_._peg_._1698, 411477_._4_._peg_._3129, 411477_._4_._peg_._2199